A KEGG organism pathway
Organism: Lactuca sativa (garden lettuce) (Eukaryotes > Plants > Eudicots > Daisy family) (part 9 of 15)
Genes are placed on KEGG's reference pathway by orthology. The organism may not use every step.

[Further reactions]
Hexadecenoyl-[acyl-carrier protein] <=> (9Z)-Hexadecenoic acid. Hexadecenoyl-[acyl-carrier protein] + H2O <=> Acyl-carrier protein + (9Z)-Hexadecenoic acid (R08162, EC 3.1.2.14). Catalysed by fatty acyl-ACP thioesterase A: 111885522, FATA.
Acetyl-CoA <=> Malonyl-CoA. Malonyl-CoA <=> Acetyl-CoA + CO2 (R00233, EC 4.1.1.9). Catalysed by malonyl-CoA decarboxylase: LOC111897390 (111897390).
Malonyl-CoA <=> Very-long-chain 3-oxoacyl-CoA. Very-long-chain acyl-CoA + Malonyl-CoA <=> Very-long-chain 3-oxoacyl-CoA + CO2 + CoA (R10825, EC 2.3.1.199). Catalysed by 3-ketoacyl-CoA synthase: KCS4 (111875902), 111880567, 111881146, 111881726, 111883126, 111883136, KCS1 (111888999), 111889753, 111890243, 111890262, 111891428, 111893180, 111894421, 111894462, 111897168, 111903249, 111904584, 111910037, 111910974, 111912231, 111912232, 111912235, 111915105, 111915106, 111915107, 111915111, 111918233, 111919623, 111921049.
Acetoacetyl-CoA <=> (S)-3-Hydroxybutanoyl-CoA. (S)-3-Hydroxybutanoyl-CoA + NADP+ <=> Acetoacetyl-CoA + NADPH + H+ (R01976, EC 1.1.1.157). Catalysed by 3-hydroxybutyryl-CoA dehydrogenase: 111910182.
beta-Sitosterol <=> Stigmasterol. beta-Sitosterol + NADPH + H+ + Oxygen <=> Stigmasterol + NADP+ + 2 H2O (R07489, EC 1.14.19.41). Catalysed by sterol 22-desaturase: LOC111890946 (111890946).
Episterol <=> 5,7,24(28)-Ergostatrienol. Episterol + 2 Ferrocytochrome b5 + Oxygen + 2 H+ <=> 5,7,24(28)-Ergostatrienol + 2 Ferricytochrome b5 + 2 H2O (R07505). Catalysed by Delta7-sterol 5-desaturase: 111880301, 111909847.
24-Methylenecholesterol <=> 24-epi-Campesterol. 24-Methylenecholesterol + NADPH + H+ <=> 24-epi-Campesterol + NADP+ (R11096, EC 1.3.1.-). Catalysed by Delta24-sterol reductase: LOC111884353, LOC111906636, LOC111914648.
24-epi-Campesterol <=> Brassicasterol. 24-epi-Campesterol + NADPH + H+ + Oxygen <=> Brassicasterol + NADP+ + 2 H2O (R11097, EC 1.14.19.41). Catalysed by sterol 22-desaturase: LOC111890946.
Carnosine <=> beta-Alanyl-N(pi)-methyl-L-histidine. S-Adenosyl-L-methionine + Carnosine <=> S-Adenosyl-L-homocysteine + beta-Alanyl-N(pi)-methyl-L-histidine (R02144, EC 2.1.1.22). Catalysed by carnosine N-methyltransferase: LOC111888622 (111888622).
Methylmalonate <=> (R)-Methylmalonyl-CoA. Methylmalonate + CoA + ATP <=> (R)-Methylmalonyl-CoA + AMP + Diphosphate (R03383, EC 6.2.1.-). Catalysed by malonyl-CoA/methylmalonyl-CoA synthetase: AAE13 (111900808).
Propanoyl-CoA <=> 2-Methylacetoacetyl-CoA. Propanoyl-CoA + Acetyl-CoA <=> CoA + 2-Methylacetoacetyl-CoA (R00927, EC 2.3.1.16). Catalysed by acetyl-CoA acyltransferase 1: PKT3, 111901559.
Propanoyl-CoA <=> Enzyme N6-(S-propyldihydrolipoyl)lysine. Propanoyl-CoA + Enzyme N6-(dihydrolipoyl)lysine <=> CoA + Enzyme N6-(S-propyldihydrolipoyl)lysine (R10998, EC 2.3.1.168). Catalysed by 2-oxoisovalerate dehydrogenase E2 component (dihydrolipoyl transacylase): 111894399, BCE2.
L-Glutamate <=> L-Glutamine. L-Glutamine + H2O <=> L-Glutamate + Ammonia (R00256, EC 6.3.5.5). Catalysed by carbamoyl-phosphate synthase large subunit: CARB; carbamoyl-phosphate synthase small subunit: CARA.
2-Oxoglutaramate <=> 2-Oxoglutarate. 2-Oxoglutaramate + H2O <=> 2-Oxoglutarate + Ammonia (R00269, EC 3.5.1.3). Catalysed by omega-amidase: 111919905.
2-Oxoglutarate <=> L-Glutamate. 2 L-Glutamate + NAD+ <=> L-Glutamine + 2-Oxoglutarate + NADH + H+ (R00093, EC 1.4.1.14). Catalysed by glutamate synthase (NADH): GLT1 (111918005).
L-Glutamate <=> (S)-1-Pyrroline-5-carboxylate. (S)-1-Pyrroline-5-carboxylate + NAD+ + 2 H2O <=> L-Glutamate + NADH + H+ (R00707, EC 1.2.1.88). Catalysed by 1-pyrroline-5-carboxylate dehydrogenase: 111887348, 111905828.
2-Oxoglutarate <=> L-Glutamate. L-Glutamate + NAD+ + H2O <=> 2-Oxoglutarate + Ammonia + NADH + H+ (R00243, EC 1.4.1.3). Catalysed by glutamate dehydrogenase (NAD(P)+): LOC111893255, LOC111905862.
Glyoxylate <=> Glycolate. Glycolate + NADP+ <=> Glyoxylate + NADPH + H+ (R00465, EC 1.1.1.79). Catalysed by glyoxylate/hydroxypyruvate reductase: 111908205, 111920772, HPR3; glyoxylate/succinic semialdehyde reductase: GLYR1, GLYR2.
(4R)-4-Hydroxy-2-oxoglutarate <=> L-erythro-4-Hydroxyglutamate. L-erythro-4-Hydroxyglutamate + 2-Oxoglutarate <=> (4R)-4-Hydroxy-2-oxoglutarate + L-Glutamate (R05052, EC 2.6.1.1). Catalysed by aspartate aminotransferase, chloroplastic: ASP5; aspartate aminotransferase, cytoplasmic: ASP3, 111918610; aspartate aminotransferase, mitochondrial: ASP1.
L-erythro-4-Hydroxyglutamate <=> L-1-Pyrroline-3-hydroxy-5-carboxylate. L-1-Pyrroline-3-hydroxy-5-carboxylate + NAD+ + 2 H2O <=> L-erythro-4-Hydroxyglutamate + NADH + H+ (R04444, EC 1.2.1.88). Catalysed by 1-pyrroline-5-carboxylate dehydrogenase: 111887348, 111905828.
L-erythro-4-Hydroxyglutamate <=> L-1-Pyrroline-3-hydroxy-5-carboxylate. L-1-Pyrroline-3-hydroxy-5-carboxylate + NADP+ + 2 H2O <=> L-erythro-4-Hydroxyglutamate + NADPH + H+ (R04445, EC 1.2.1.88). Catalysed by 1-pyrroline-5-carboxylate dehydrogenase: 111887348, 111905828.
L-erythro-4-Hydroxyglutamate <=> L-4-Hydroxyglutamate semialdehyde. L-erythro-4-Hydroxyglutamate + NADH + H+ <=> L-4-Hydroxyglutamate semialdehyde + NAD+ + H2O (R05051, EC 1.2.1.88). Catalysed by 1-pyrroline-5-carboxylate dehydrogenase: 111887348, 111905828.
L-Serine + Glyoxylate <=> Glycine + Hydroxypyruvate. L-Serine + Pyruvate <=> Hydroxypyruvate + L-Alanine (R00585, EC 2.6.1.51). Catalysed by alanine-glyoxylate transaminase / serine-glyoxylate transaminase / serine-pyruvate transaminase: AGT.
Pyridoxine <=> Pyridoxine phosphate. ATP + Pyridoxine <=> ADP + Pyridoxine phosphate (R01909, EC 2.7.1.35). Catalysed by pyridoxine kinase: 111900281, SOS4 (111909999).
Pyridoxine <=> Pyridoxine phosphate. Pyridoxine + Orthophosphate <=> Pyridoxine phosphate + H2O (R01911, EC 3.1.3.74). Catalysed by pyridoxal phosphate phosphatase PHOSPHO2: LOC111905770 (111905770), LOC111906856 (111906856), LOC111906857 (111906857), LOC111906858 (111906858).
Glycine <=> L-Threonine. L-Threonine <=> Glycine + Acetaldehyde (R00751, EC 4.1.2.48). Catalysed by threonine aldolase: THA1 (111916337).
Hydrogen cyanide + L-Cysteine <=> 3-Cyano-L-alanine. L-Cysteine + Hydrogen cyanide <=> Hydrogen sulfide + 3-Cyano-L-alanine (R03524, EC 4.4.1.9). Catalysed by L-3-cyanoalanine synthase/ cysteine synthase: CYSC1.
3-Cyano-L-alanine <=> L-Aspartate. 3-Cyano-L-alanine + 2 H2O <=> L-Aspartate + Ammonia (R00486, EC 3.5.5.4). Catalysed by beta-cyano-L-alanine hydratase/nitrilase: NIT4 (111896404).
Acetate <=> Acetyl adenylate. ATP + Acetate <=> Diphosphate + Acetyl adenylate (R00316, EC 6.2.1.1). Catalysed by acetyl-CoA synthetase: LOC111888574, ACS; acetate/butyrate---CoA ligase: AAE7.
Acetyl adenylate <=> Acetyl-CoA. Acetyl adenylate + CoA <=> AMP + Acetyl-CoA (R00236, EC 6.2.1.1). Catalysed by acetyl-CoA synthetase: LOC111888574, ACS; acetate/butyrate---CoA ligase: AAE7.
Acetaldehyde <=> Acetate. Acetaldehyde + NAD+ + H2O <=> Acetate + NADH + H+ (R00710, EC 1.2.1.3). Catalysed by aldehyde dehydrogenase (NAD+): 111876444, 111877488, 111877489, 111891660, 111899175, 111899853, ALDH3H1; aldehyde dehydrogenase family 7 member A1: ALDH7B4.
(R)-Lactate <=> Methylglyoxal. (R)-Lactate <=> Methylglyoxal + H2O (R09796, EC 4.2.1.130). Catalysed by D-lactate dehydratase: LOC111898934 (111898934), LOC111898937 (111898937), LOC111898949 (111898949).
Pyruvate <=> (R)-Lactate. (R)-Lactate + 2 Ferricytochrome c <=> Pyruvate + 2 Ferrocytochrome c + 2 H+ (R00197, EC 1.1.2.4). Catalysed by D-lactate dehydrogenase (cytochrome): 111899802.
Acetyl phosphate <=> Acetate. Acetyl phosphate + H2O <=> Acetate + Orthophosphate (R00317, EC 3.6.1.7). Catalysed by acylphosphatase: LOC111894124 (111894124).
Pyruvate <=> Acetyl-CoA. Pyruvate + CoA + NAD+ <=> Acetyl-CoA + CO2 + NADH + H+ (R00209, EC 1.2.1.104). Catalysed by pyruvate dehydrogenase E1 component subunit alpha: 111888325, 111902033, 111902581; pyruvate dehydrogenase E1 component subunit beta: LOC111880649 (111880649), LOC111889866 (111889866), LOC111898300 (111898300), LOC111912324 (111912324), LOC111914722 (111914722); dihydrolipoyl dehydrogenase: LOC111882212, LOC111890754, LOC111890875, LOC111909218; pyruvate dehydrogenase E2 component (dihydrolipoyllysine-residue acetyltransferase): EMB3003 (111898179), LTA3 (111903007), 111910329, LTA2 (111916847).
Pyruvate <=> (S)-Lactate. (S)-Lactate + NAD+ <=> Pyruvate + NADH + H+ (R00703, EC 1.1.1.27). Catalysed by L-lactate dehydrogenase: LOC111886876 (111886876), LOC111892866 (111892866).
Pyruvate <=> L-Cysteine. L-Cysteine + H2O <=> Hydrogen sulfide + Pyruvate + Ammonia (R00782, EC 4.4.1.13, 4.4.1.28). Catalysed by cysteine-S-conjugate beta-lyase: CBL; L-cysteine desulfhydrase: LCD (111908772), 111915341.
L-Cystine <=> Thiocysteine. L-Cystine + H2O <=> Pyruvate + Ammonia + Thiocysteine (R02408, EC 4.4.1.13). Catalysed by cysteine-S-conjugate beta-lyase: CBL.
L-Cysteate <=> 3-Sulfopyruvate. L-Cysteate + 2-Oxoglutarate <=> 3-Sulfopyruvate + L-Glutamate (R02433, EC 2.6.1.1). Catalysed by aspartate aminotransferase, chloroplastic: ASP5; aspartate aminotransferase, cytoplasmic: ASP3, 111918610; aspartate aminotransferase, mitochondrial: ASP1.
Pyruvate <=> Mercaptopyruvate. Mercaptopyruvate + Thioredoxin <=> Hydrogen sulfide + Pyruvate + Thioredoxin disulfide (R03105, EC 2.8.1.2). Catalysed by thiosulfate/3-mercaptopyruvate sulfurtransferase: MST1 (111884958).
D-Cysteine <=> Pyruvate. D-Cysteine + H2O <=> Hydrogen sulfide + Ammonia + Pyruvate (R01874, EC 4.4.1.15). Catalysed by D-cysteine desulfhydrase: LOC111877541 (111877541), D-CDES (111903024).
3-Sulfinylpyruvate <=> 3-Sulfino-L-alanine. 3-Sulfino-L-alanine + 2-Oxoglutarate <=> 3-Sulfinylpyruvate + L-Glutamate (R02619, EC 2.6.1.1). Catalysed by aspartate aminotransferase, chloroplastic: ASP5; aspartate aminotransferase, cytoplasmic: ASP3, 111918610; aspartate aminotransferase, mitochondrial: ASP1.
L-Cysteine + [Enzyme]-cysteine <=> [Enzyme]-S-sulfanylcysteine. [Enzyme]-cysteine + L-Cysteine <=> [Enzyme]-S-sulfanylcysteine + L-Alanine (R07460, EC 2.8.1.7). Catalysed by cysteine desulfurase: NFS1 (111900232).
3-Sulfino-L-alanine <=> Hypotaurine. 3-Sulfino-L-alanine <=> Hypotaurine + CO2 (R02466, EC 4.1.1.15). Catalysed by glutamate decarboxylase: LOC111893802, LOC111916043.
Taurine <=> L-Cysteate. L-Cysteate <=> Taurine + CO2 (R01682, EC 4.1.1.15). Catalysed by glutamate decarboxylase: LOC111893802, LOC111916043.
Hypotaurine <=> Taurine. Hypotaurine + NADPH + H+ + Oxygen <=> Taurine + NADP+ + H2O (R12959, EC 1.8.1.-). Catalysed by dimethylaniline monooxygenase (N-oxide forming) / hypotaurine monooxygenase: 111888390, 111888407, 111899108, 111899666, 111905135, 111910879.
Mercaptopyruvate <=> L-Cysteine. L-Cysteine + 2-Oxoglutarate <=> Mercaptopyruvate + Glutamate (R00896, EC 2.6.1.1). Catalysed by aspartate aminotransferase, chloroplastic: ASP5; aspartate aminotransferase, cytoplasmic: ASP3, 111918610; aspartate aminotransferase, mitochondrial: ASP1.
Phosphoenolpyruvate <=> Pyruvate. Nucleoside triphosphate + Pyruvate <=> NDP + Phosphoenolpyruvate (R02320, EC 2.7.1.40). Catalysed by pyruvate kinase: PKP-BETA1, LOC111877096, PKP-ALPHA, LOC111888822, LOC111888851, LOC111889921, LOC111896981, LOC111898622, LOC111901174, LOC111903010, LOC111904242, LOC111906559, LOC111907144, LOC111911122.
Oxaloacetate <=> L-Aspartate. L-Aspartate + H2O + Oxygen <=> Oxaloacetate + Ammonia + Hydrogen peroxide (R00357, EC 1.4.3.16). Catalysed by L-aspartate oxidase: AO.
Glyoxylate <=> Glycolate. Glycolate + NAD+ <=> Glyoxylate + NADH + H+ (R00717, EC 1.1.1.29). Catalysed by glycerate dehydrogenase: HPR.
2-Oxoglutarate <=> Succinyl-CoA. 2-Oxoglutarate + CoA + NAD+ <=> Succinyl-CoA + CO2 + NADH + H+ (R08549, EC 1.2.1.105). Catalysed by 2-oxoglutarate dehydrogenase E1 component: LOC111887375, LOC111921714; dihydrolipoyl dehydrogenase: LOC111882212, LOC111890754, LOC111890875, LOC111909218; 2-oxoglutarate dehydrogenase E2 component (dihydrolipoamide succinyltransferase): LOC111907862, LOC111912761.
trans,trans-Farnesyl diphosphate <=> Squalene. 2 trans,trans-Farnesyl diphosphate + NADPH + H+ <=> Squalene + 2 Diphosphate + NADP+ (R06223, EC 2.5.1.21). Catalysed by farnesyl-diphosphate farnesyltransferase: 111887746, 111903774.
trans,trans-Farnesyl diphosphate <=> Nerolidol. trans,trans-Farnesyl diphosphate + H2O <=> Nerolidol + Diphosphate (R08374, EC 4.2.3.48). Catalysed by (3S,6E)-nerolidol synthase: 111884934, 111897116, 111897141, 111897149.
Lanosterol <=> 4,4-Dimethyl-5alpha-cholesta-8,14,24-trien-3beta-ol. Lanosterol + 6 Reduced ferredoxin + 6 H+ + 3 Oxygen <=> 4,4-Dimethyl-5alpha-cholesta-8,14,24-trien-3beta-ol + Formate + 6 Oxidized ferredoxin + 4 H2O (R12323, EC 1.14.15.36). Catalysed by sterol 14alpha-demethylase: CYP51G1.
Zymosterol <=> 5alpha-Cholesta-7,24-dien-3beta-ol (R04804, EC 5.3.3.5). Catalysed by cholestenol Delta-isomerase: HYD1.
Desmosterol <=> Cholesterol. Cholesterol + NADP+ <=> Desmosterol + H+ + NADPH (R01457, EC 1.3.1.72). Catalysed by Delta24-sterol reductase: LOC111884353, LOC111906636, LOC111914648.
7-Dehydrodesmosterol <=> 7-Dehydrocholesterol. 7-Dehydrodesmosterol + NADPH + H+ <=> 7-Dehydrocholesterol + NADP+ (R07507, EC 1.3.1.72). Catalysed by Delta24-sterol reductase: LOC111884353, LOC111906636, LOC111914648.
Lathosterol <=> 5alpha-Cholesta-7,24-dien-3beta-ol. Lathosterol + NADP+ <=> 5alpha-Cholesta-7,24-dien-3beta-ol + NADPH + H+ (R05703, EC 1.3.1.72). Catalysed by Delta24-sterol reductase: LOC111884353, LOC111906636, LOC111914648.
2-Methylpropanoyl-CoA <=> 2-Methylprop-2-enoyl-CoA. 2-Methylpropanoyl-CoA + Acceptor <=> 2-Methylprop-2-enoyl-CoA + Reduced acceptor (R02661, EC 1.3.8.7). Catalysed by acyl-CoA dehydrogenase: IBR3.
2-Methylprop-2-enoyl-CoA <=> (S)-3-Hydroxyisobutyryl-CoA. 2-Methylprop-2-enoyl-CoA + H2O <=> (S)-3-Hydroxyisobutyryl-CoA (R04224, EC 4.2.1.17). Catalysed by enoyl-CoA hydratase: ECHIA.
(S)-3-Hydroxyisobutyryl-CoA <=> (S)-3-Hydroxyisobutyrate. (S)-3-Hydroxyisobutyryl-CoA + H2O <=> CoA + (S)-3-Hydroxyisobutyrate (R05064, EC 3.1.2.4). Catalysed by 3-hydroxyisobutyryl-CoA hydrolase: LOC111889996, LOC111895539, LOC111897950, LOC111899234, LOC111905998, LOC111912524, LOC111913834, LOC111913846, LOC111913847, LOC111914013.
(S)-3-Hydroxyisobutyrate <=> (S)-Methylmalonate semialdehyde. (S)-3-Hydroxyisobutyrate + NAD+ <=> (S)-Methylmalonate semialdehyde + NADH + H+ (R05066, EC 1.1.1.31). Catalysed by 3-hydroxyisobutyrate dehydrogenase: LOC111877982 (111877982), LOC111888041 (111888041); 3-hydroxyisobutyrate/3-hydroxypropionate dehydrogenase: 111878357.
(S)-Methylmalonate semialdehyde <=> Propanoyl-CoA. (S)-Methylmalonate semialdehyde + CoA + NAD+ <=> Propanoyl-CoA + CO2 + NADH + H+ (R00935, EC 1.2.1.27). Catalysed by malonate-semialdehyde dehydrogenase (acetylating) / methylmalonate-semialdehyde dehydrogenase: ALDH6B2, 111913277.
(S)-Methylmalonate semialdehyde <=> Methylmalonate. (S)-Methylmalonate semialdehyde + NAD+ + H2O <=> Methylmalonate + NADH + H+ (R03869, EC 1.2.1.3). Catalysed by aldehyde dehydrogenase (NAD+): 111876444, 111877488, 111877489, 111891660, 111899175, 111899853, ALDH3H1; aldehyde dehydrogenase family 7 member A1: ALDH7B4.
2-Methylpropanoyl-CoA <=> [Dihydrolipoyllysine-residue (2-methylpropanoyl)transferase] S-(2-methylpropanoyl)dihydrolipoyllysine. 2-Methylpropanoyl-CoA + Enzyme N6-(dihydrolipoyl)lysine <=> CoA + [Dihydrolipoyllysine-residue (2-methylpropanoyl)transferase] S-(2-methylpropanoyl)dihydrolipoyllysine (R02662, EC 2.3.1.168). Catalysed by 2-oxoisovalerate dehydrogenase E2 component (dihydrolipoyl transacylase): 111894399, BCE2.
(9Z,12Z,15Z)-Octadecatrienoic acid <=> Phosphatidylcholine. Phosphatidylcholine + H2O <=> 1-Acyl-sn-glycero-3-phosphocholine + (9Z,12Z,15Z)-Octadecatrienoic acid (R07859, EC 3.1.1.4). Catalysed by secretory phospholipase A2: PLA2-ALPHA (111894364); TAG lipase / steryl ester hydrolase / phospholipase A2 / LPA acyltransferase: SDP1-LIKE, 111889566.
Phosphatidylcholine <=> Phosphatidate. Phosphatidylcholine + H2O <=> Phosphatidate + Choline (R01310, EC 3.1.4.4). Catalysed by phospholipase D1/2: LOC111878463 (111878463), LOC111880789 (111880789), LOC111880903 (111880903), LOC111881927 (111881927), LOC111887184 (111887184), LOC111887190 (111887190), LOC111891382 (111891382), PLDDELTA (111902570), LOC111908725 (111908725), LOC111909623 (111909623), LOC111910206 (111910206), PLDEPSILON (111910310), LOC111911901 (111911901), LOC111912849 (111912849), LOC111914304 (111914304), LOC111917267 (111917267), LOC111920777 (111920777), LOC111920779 (111920779), LOC122194422 (122194422); phospholipase D3/4: LOC111920115 (111920115).
(9Z,12Z,15Z)-Octadecatrienoic acid <=> Phosphatidylcholine. Phosphatidylcholine + H2O <=> 2-Acyl-sn-glycero-3-phosphocholine + (9Z,12Z,15Z)-Octadecatrienoic acid (R07860, EC 3.1.1.32). Catalysed by phospholipase A1: LOC111885672 (111885672), LOC111906024 (111906024), LOC111917657 (111917657); phospholipase A1: LOC111900149 (111900149), LOC111920955 (111920955), LOC111920957 (111920957), LOC111920958 (111920958).
Phenylpyruvate <=> 2-Hydroxyphenylacetate. Phenylpyruvate + Oxygen <=> 2-Hydroxyphenylacetate + CO2 (R01372, EC 1.13.11.27). Catalysed by 4-hydroxyphenylpyruvate dioxygenase: PDS1, 111901439, 111917336.
Phenylpyruvate <=> 2-Hydroxy-3-phenylpropenoate (R01378, EC 5.3.2.1). Catalysed by phenylpyruvate tautomerase: LOC111878214 (111878214), LOC111878217 (111878217), LOC111890767 (111890767), LOC111914392 (111914392).
2-Phenylacetamide <=> Phenylacetic acid. 2-Phenylacetamide + H2O <=> Phenylacetic acid + Ammonia (R02540, EC 3.5.1.4). Catalysed by amidase: LOC111879205 (111879205), LOC111884279 (111884279), LOC111884309 (111884309), AMI1 (111909670).
3-Fumarylpyruvate <=> Fumarate + Pyruvate. 3-Fumarylpyruvate + H2O <=> Fumarate + Pyruvate (R01085, EC 3.7.1.5). Catalysed by acylpyruvate hydrolase: LOC111917254 (111917254).
L-Phenylalanine <=> Phenethylamine. L-Phenylalanine <=> Phenethylamine + CO2 (R00699, EC 4.1.1.28). Catalysed by aromatic-L-amino-acid/L-tryptophan decarboxylase: 111882896, 111882900, 111891441, AAS, 111916905.
L-Tyrosine + 3,4-Dihydroxy-L-phenylalanine <=> Dopaquinone. 3,4-Dihydroxy-L-phenylalanine + L-Tyrosine + Oxygen <=> Dopaquinone + 3,4-Dihydroxy-L-phenylalanine + H2O (R02078, EC 1.10.3.1). Catalysed by polyphenol oxidase: 111877557, 111882060, 111886662, 111889726, 111889728, 111889729, 111889766, 111905063, 111905064, 111911881, 111911882, 111911883, 111912456, 111914188, 111914289, 111914881, 111920468.
3-(4-Hydroxyphenyl)pyruvate <=> 2-Hydroxy-3-(4-hydroxyphenyl)propenoate (R03342, EC 5.3.2.1). Catalysed by phenylpyruvate tautomerase: LOC111878214, LOC111878217, LOC111890767, LOC111914392.
Mandelonitrile <=> Hydrogen cyanide. Mandelonitrile <=> Hydrogen cyanide + Benzaldehyde (R01767, EC 4.1.2.10). Catalysed by (R)-mandelonitrile lyase: 111879508, 111909027, 111910381, 111915295.
Mandelonitrile <=> Prunasin. Prunasin + H2O <=> Mandelonitrile + D-Glucose (R02558, EC 3.2.1.21). Catalysed by beta-glucosidase: BGLU42 (111881255), LOC111890202 (111890202), BGLU41 (111901015), BGLU40 (111902650), LOC111920522 (111920522); beta-glucosidase: 111887319, 111887443, 111899784, 111899787, 111899789, 111899790, 111907753; beta-glucosidase: 111886152, 111904869, 111910046, 111915136, 111916906, 111916989, 111916994, 111920034.
Prunasin <=> Amygdalin. Prunasin + D-Glucose <=> Amygdalin + H2O (R02985, EC 3.2.1.21). Catalysed by beta-glucosidase: BGLU42, LOC111890202, BGLU41, BGLU40, LOC111920522; beta-glucosidase: 111887319, 111887443, 111899784, 111899787, 111899789, 111899790, 111907753; beta-glucosidase: 111886152, 111904869, 111910046, 111915136, 111916906, 111916989, 111916994, 111920034.
Caffeate <=> Caffeoyl-CoA. ATP + Caffeate + CoA <=> AMP + Diphosphate + Caffeoyl-CoA (R01943, EC 6.2.1.12). Catalysed by 4-coumarate--CoA ligase: ACOS5, 111877345, 111887519, 111892323, 111892869, 111893021, 111897689, 111897772, 111897824, 111914848, 111918324.
Caffeoyl-CoA <=> Eriodictyol chalcone. Caffeoyl-CoA + 3 Malonyl-CoA <=> Eriodictyol chalcone + 4 CoA + 3 CO2 (R07988, EC 2.3.1.74). Catalysed by chalcone synthase: LOC111882072, LOC111882075, LOC111882076, LOC111882082, LOC111882088, LOC111882089, LOC111882091, LOC111883451, LOC111901848.
Eriodictyol <=> Taxifolin. Eriodictyol + 2-Oxoglutarate + Oxygen <=> Taxifolin + Succinate + CO2 (R03640, EC 1.14.11.9). Catalysed by naringenin 3-dioxygenase: F3H.
Taxifolin <=> Quercetin. Taxifolin + 2-Oxoglutarate + Oxygen <=> Quercetin + Succinate + CO2 + H2O (R02160, EC 1.14.20.6). Catalysed by flavonol synthase: FLS1 (111900153).
Isoquercitrin <=> Rutin. Isoquercitrin + UDP-L-rhamnose <=> Rutin + UDP (R04900, EC 2.4.1.159). Catalysed by flavonol-3-O-glucoside L-rhamnosyltransferase: 111885539.
Quercetin <=> Isoquercitrin. Isoquercitrin + H2O <=> Quercetin + beta-D-Glucose (R13065, EC 3.2.1.21). Catalysed by beta-glucosidase: 111887319, 111887443, 111899784, 111899787, 111899789, 111899790, 111907753; beta-glucosidase: 111886152, 111904869, 111910046, 111915136, 111916906, 111916989, 111916994, 111920034.
Taxifolin <=> Dihydrokaempferol. Dihydrokaempferol + [Reduced NADPH---hemoprotein reductase] + Oxygen <=> Taxifolin + [Oxidized NADPH---hemoprotein reductase] + H2O (R03124, EC 1.14.14.82). Catalysed by flavonoid 3'-monooxygenase: LOC111891078 (111891078), LOC111908262 (111908262).
Caffeate <=> Ferulate. S-Adenosyl-L-methionine + Caffeate <=> S-Adenosyl-L-homocysteine + Ferulate (R03366, EC 2.1.1.68). Catalysed by caffeic acid 3-O-methyltransferase / acetylserotonin O-methyltransferase / flavone 3'-O-methyltransferase: LOC111885575, LOC111885585, LOC111903002, LOC111903004, LOC111903396, LOC111920419.
Ferulate <=> Feruloyl-CoA. ATP + Ferulate + CoA <=> AMP + Diphosphate + Feruloyl-CoA (R02194, EC 6.2.1.12). Catalysed by 4-coumarate--CoA ligase: ACOS5, 111877345, 111887519, 111892323, 111892869, 111893021, 111897689, 111897772, 111897824, 111914848, 111918324.
5-Hydroxyferuloyl-CoA <=> 5-Hydroxyconiferaldehyde. 5-Hydroxyferuloyl-CoA + NADPH + H+ <=> 5-Hydroxyconiferaldehyde + CoA + NADP+ (R06569, EC 1.2.1.44). Catalysed by cinnamoyl-CoA reductase: LOC111892196, LOC111894093, LOC111909118.
5-Hydroxyferuloyl-CoA <=> Sinapoyl-CoA. 5-Hydroxyferuloyl-CoA + S-Adenosyl-L-methionine <=> Sinapoyl-CoA + S-Adenosyl-L-homocysteine (R06578, EC 2.1.1.104). Catalysed by caffeoyl-CoA O-methyltransferase: LOC111876731, LOC111876734, LOC111877537, LOC111877593, LOC111883858, LOC111885272, LOC111885273, LOC111885277, LOC111885713, LOC111887149, LOC111887151, LOC111895275, LOC111895278, LOC128132220, LOC128132221, LOC128132222.
Sinapoyl-CoA <=> Sinapoyl aldehyde. Sinapoyl aldehyde + CoA + NADP+ <=> Sinapoyl-CoA + NADPH + H+ (R02220, EC 1.2.1.44). Catalysed by cinnamoyl-CoA reductase: LOC111892196, LOC111894093, LOC111909118.
Ferulate <=> 5-Hydroxyferulic acid. Ferulate + NADPH + H+ + Oxygen <=> 5-Hydroxyferulic acid + NADP+ + H2O (R07440, EC 1.14.13.-). Catalysed by ferulate-5-hydroxylase: 111895133, 111897462.
5-Hydroxyferulic acid <=> Sinapate. S-Adenosyl-L-methionine + 5-Hydroxyferulic acid <=> S-Adenosyl-L-homocysteine + Sinapate (R02379, EC 2.1.1.68). Catalysed by caffeic acid 3-O-methyltransferase / acetylserotonin O-methyltransferase / flavone 3'-O-methyltransferase: LOC111885575, LOC111885585, LOC111903002, LOC111903004, LOC111903396, LOC111920419.
Sinapate <=> Sinapoyl-CoA. ATP + Sinapate + CoA <=> AMP + Diphosphate + Sinapoyl-CoA (R02221, EC 6.2.1.12). Catalysed by 4-coumarate--CoA ligase: ACOS5, 111877345, 111887519, 111892323, 111892869, 111893021, 111897689, 111897772, 111897824, 111914848, 111918324.
5-Hydroxyferulic acid <=> 5-Hydroxyferuloyl-CoA. 5-Hydroxyferulic acid + CoA + ATP <=> 5-Hydroxyferuloyl-CoA + AMP + Diphosphate (R06583, EC 6.2.1.12). Catalysed by 4-coumarate--CoA ligase: ACOS5, 111877345, 111887519, 111892323, 111892869, 111893021, 111897689, 111897772, 111897824, 111914848, 111918324.
4-Coumaryl alcohol <=> p-Hydroxyphenyl lignin (R04007, EC 1.11.1.7). Catalysed by peroxidase: LOC111876453 (111876453), LOC111877700 (111877700), LOC111877715 (111877715), LOC111878774 (111878774), LOC111878787 (111878787), LOC111879417 (111879417), LOC111880960 (111880960), LOC111881485 (111881485), LOC111881609 (111881609), LOC111883433 (111883433), LOC111884532 (111884532), LOC111885086 (111885086), LOC111885088 (111885088), LOC111885102 (111885102), LOC111887204 (111887204), LOC111887868 (111887868), LOC111887936 (111887936), LOC111887938 (111887938), LOC111887940 (111887940), LOC111887943 (111887943), LOC111887950 (111887950), LOC111887994 (111887994), LOC111890731 (111890731), LOC111890797 (111890797), PRXR1 (111891035), LOC111891404, LOC111891445 (111891445), LOC111892158 (111892158), LOC111892418 (111892418), LOC111892419 (111892419), LOC111892420 (111892420), LOC111892422 (111892422), LOC111892423 (111892423), LOC111893069 (111893069), LOC111894964 (111894964), LOC111895587 (111895587), LOC111896394 (111896394), LOC111896402 (111896402), LOC111896403 (111896403), LOC111896407 (111896407), LOC111896412 (111896412), LOC111896418 (111896418), LOC111896419 (111896419), LOC111896420 (111896420), LOC111896422 (111896422), LOC111897614 (111897614), LOC111898049 (111898049), LOC111898050 (111898050), LOC111898324 (111898324), LOC111899520 (111899520), LOC111899521 (111899521), LOC111899571 (111899571), LOC111901232 (111901232), LOC111901384 (111901384), LOC111901452 (111901452), LOC111902773 (111902773), LOC111903770 (111903770), LOC111903785 (111903785), LOC111903786 (111903786), LOC111903787 (111903787), LOC111903790 (111903790), LOC111903792 (111903792), LOC111903893 (111903893), LOC111903894 (111903894), LOC111903895 (111903895), LOC111904298 (111904298), LOC111904309 (111904309), LOC111904350 (111904350), LOC111905225 (111905225), LOC111905466 (111905466), LOC111905467 (111905467), LOC111905468 (111905468), LOC111905469 (111905469), LOC111906490, LOC111908979 (111908979), LOC111909001 (111909001), LOC111910447 (111910447), LOC111912395 (111912395), LOC111912402 (111912402), LOC111913134 (111913134), LOC111913845 (111913845), LOC111913864 (111913864), LOC111914667 (111914667), LOC111915440 (111915440), LOC111915473 (111915473), LOC111917490 (111917490), LOC111917713 (111917713), LOC111917714 (111917714), LOC111917741 (111917741), PRX52 (111919669), LOC111920252 (111920252), LOC122194372 (122194372), LOC128125932 (128125932), LOC128133806 (128133806), LOC128133807 (128133807); peroxiredoxin 6: PER1 (111880404).
5-O-Caffeoylshikimic acid <=> Caffeate. 5-O-Caffeoylshikimic acid + H2O <=> Caffeate + Shikimate (R10701, EC 3.1.1.-). Catalysed by caffeoylshikimate esterase: LOC111895259 (111895259), LOC111907199 (111907199), LOC111908255 (111908255), LOC111909471 (111909471), LOC111910230 (111910230), LOC111910234 (111910234), LOC111910235 (111910235), LOC111911235 (111911235), LOC111921494 (111921494).
Coniferyl alcohol <=> Guaiacyl lignin (R02596, EC 1.11.1.7). Catalysed by peroxidase: LOC111876453, LOC111877700, LOC111877715, LOC111878774, LOC111878787, LOC111879417, LOC111880960, LOC111881485, LOC111881609, LOC111883433, LOC111884532, LOC111885086, LOC111885088, LOC111885102, LOC111887204, LOC111887868, LOC111887936, LOC111887938, LOC111887940, LOC111887943, LOC111887950, LOC111887994, LOC111890731, LOC111890797, PRXR1, LOC111891404, LOC111891445, LOC111892158, LOC111892418, LOC111892419, LOC111892420, LOC111892422, LOC111892423, LOC111893069, LOC111894964, LOC111895587, LOC111896394, LOC111896402, LOC111896403, LOC111896407, LOC111896412, LOC111896418, LOC111896419, LOC111896420, LOC111896422, LOC111897614, LOC111898049, LOC111898050, LOC111898324, LOC111899520, LOC111899521, LOC111899571, LOC111901232, LOC111901384, LOC111901452, LOC111902773, LOC111903770, LOC111903785, LOC111903786, LOC111903787, LOC111903790, LOC111903792, LOC111903893, LOC111903894, LOC111903895, LOC111904298, LOC111904309, LOC111904350, LOC111905225, LOC111905466, LOC111905467, LOC111905468, LOC111905469, LOC111906490, LOC111908979, LOC111909001, LOC111910447, LOC111912395, LOC111912402, LOC111913134, LOC111913845, LOC111913864, LOC111914667, LOC111915440, LOC111915473, LOC111917490, LOC111917713, LOC111917714, LOC111917741, PRX52, LOC111920252, LOC122194372, LOC128125932, LOC128133806, LOC128133807; peroxiredoxin 6: PER1.

This pathway is Metabolic pathways - Lactuca sativa (garden lettuce).
KEGG pathway lsv01100
